Pathway: Biosynthesis of secondary metabolites - Acidovorax sp. JMULE5 (part 2 of 2)
KEGG pathway aciv01110
Organism: Acidovorax sp. JMULE5 (Prokaryotes > Bacteria > Betaproteobacteria > Acidovorax)
The steps and any description are KEGG's general ones. This genome's genes are matched to them by orthology.
Only part of this genome's gene assignments is listed here.

Further reactions:
- trans,trans-Farnesyl diphosphate <=> di-trans,poly-cis-Undecaprenyl diphosphate. trans,trans-Farnesyl diphosphate + 8 Isopentenyl diphosphate <=> di-trans,poly-cis-Undecaprenyl diphosphate + 8 Diphosphate (R06447, EC 2.5.1.31). Catalysed by undecaprenyl diphosphate synthase: uppS (EXV95_07795).
- Acyl-carrier protein + Malonyl-CoA <=> Malonyl-[acyl-carrier protein]. Malonyl-CoA + Acyl-carrier protein <=> CoA + Malonyl-[acyl-carrier protein] (R01626, EC 2.3.1.39). Catalysed by [acyl-carrier-protein] S-malonyltransferase: fabD (EXV95_09635).
- Acetyl-CoA <=> Malonyl-CoA. ATP + Acetyl-CoA + HCO3- <=> ADP + Orthophosphate + Malonyl-CoA (R00742, EC 6.4.1.2). Catalysed by acetyl-CoA carboxylase, biotin carboxylase subunit: accC (EXV95_11900); acetyl-CoA carboxylase carboxyl transferase subunit beta: EXV95_09480.
- Acetate <=> Acetyl-CoA. ATP + Acetate + CoA <=> AMP + Diphosphate + Acetyl-CoA (R00235, EC 6.2.1.1). Catalysed by acetyl-CoA synthetase: acs (EXV95_01115).
- Acetaldehyde <=> Acetate. Acetaldehyde + NADP+ + H2O <=> Acetate + NADPH + H+ (R00711, EC 1.2.1.-). Catalysed by aldehyde dehydrogenase: EXV95_12280.
- Malonyl-CoA <=> Dodecanoyl-[acyl-carrier protein]. Malonyl-CoA + Acetyl-CoA <=> Dodecanoyl-[acyl-carrier protein] (R11671). Catalysed by 3-oxoacyl-[acyl-carrier protein] reductase: fabG (EXV95_09630); enoyl-[acyl-carrier protein] reductase I: fabI (EXV95_02065); [acyl-carrier-protein] S-malonyltransferase: fabD.
- Pyruvate <=> Phosphoenolpyruvate. ATP + Pyruvate + H2O <=> AMP + Phosphoenolpyruvate + Orthophosphate (R00199, EC 2.7.9.2). Catalysed by pyruvate, water dikinase: EXV95_08400.
- Pyruvate <=> Phosphoenolpyruvate. ATP + Pyruvate <=> ADP + Phosphoenolpyruvate (R00200, EC 2.7.1.40). Catalysed by pyruvate kinase: pyk (EXV95_14840), pyk (EXV95_18955).
- Pyruvate <=> Acetyl-CoA. Pyruvate + CoA + NAD+ <=> Acetyl-CoA + CO2 + NADH + H+ (R00209, EC 1.2.1.104). Catalysed by pyruvate dehydrogenase E1 component: mdeB (EXV95_00550), aceE (EXV95_04180); dihydrolipoyl dehydrogenase: lpdA; pyruvate dehydrogenase E2 component (dihydrolipoyllysine-residue acetyltransferase): aceF (EXV95_04185).
- Sinapyl alcohol <=> Syringyl lignin (R03919, EC 1.11.1.21). Catalysed by catalase-peroxidase: katG (EXV95_03565).
- Coniferyl alcohol <=> Guaiacyl lignin (R02596, EC 1.11.1.21). Catalysed by catalase-peroxidase: katG.
- 4-Coumaryl alcohol <=> p-Hydroxyphenyl lignin (R04007, EC 1.11.1.21). Catalysed by catalase-peroxidase: katG.
- Dimethylallyl diphosphate <=> tRNA containing 6-isopentenyladenosine. Dimethylallyl diphosphate + tRNA adenine <=> Diphosphate + tRNA containing 6-isopentenyladenosine (R01122, EC 2.5.1.75). Catalysed by tRNA dimethylallyltransferase: miaA (EXV95_08985).
- Menaquinone <=> Menaquinol. Menaquinone + H+ + NADH <=> Menaquinol + NAD+ (R02964, EC 1.6.5.2). Catalysed by NAD(P)H dehydrogenase (quinone): EXV95_16220.
- Phylloquinol <=> Phylloquinone. Phylloquinone + NADH + H+ <=> Phylloquinol + NAD+ (R03816, EC 1.6.5.2). Catalysed by NAD(P)H dehydrogenase (quinone): EXV95_16220.
- 2-Oxoglutarate <=> Succinyl-CoA. 2-Oxoglutarate + CoA + NAD+ <=> Succinyl-CoA + CO2 + NADH + H+ (R08549, EC 1.2.1.105). Catalysed by dihydrolipoyl dehydrogenase: lpdA; 2-oxoglutarate dehydrogenase E2 component (dihydrolipoamide succinyltransferase): odhB (EXV95_05875).
- L-Glutamate <=> L-Glutamyl 5-phosphate. ATP + L-Glutamate <=> ADP + L-Glutamyl 5-phosphate (R00239, EC 2.7.2.11). Catalysed by glutamate 5-kinase: EXV95_22160.
- L-Glutamate <=> N-Acetyl-L-glutamate. Acetyl-CoA + L-Glutamate <=> CoA + N-Acetyl-L-glutamate (R00259, EC 2.3.1.1). Catalysed by glutamate N-acetyltransferase / amino-acid N-acetyltransferase: argJ (EXV95_22090).
- N-Acetyl-L-glutamate <=> N-Acetyl-L-glutamate 5-phosphate. ATP + N-Acetyl-L-glutamate <=> ADP + N-Acetyl-L-glutamate 5-phosphate (R02649, EC 2.7.2.8). Catalysed by acetylglutamate kinase: argB (EXV95_20615).
- Uroporphyrinogen I <=> Coproporphyrinogen I. Uroporphyrinogen I <=> Coproporphyrinogen I + 4 CO2 (R04972, EC 4.1.1.37). Catalysed by uroporphyrinogen decarboxylase: EXV95_13495.
- L-Serine <=> Pyruvate. L-Serine <=> Pyruvate + Ammonia (R00220, EC 4.3.1.19). Catalysed by threonine dehydratase: EXV95_13350, EXV95_23220.
- L-Serine <=> O-Phospho-L-serine. O-Phospho-L-serine + H2O <=> L-Serine + Orthophosphate (R00582, EC 3.1.3.3). Catalysed by phosphoserine phosphatase: serB (EXV95_01600).
- O-Phospho-L-serine <=> 3-Phosphonooxypyruvate. O-Phospho-L-serine + 2-Oxoglutarate <=> 3-Phosphonooxypyruvate + L-Glutamate (R04173, EC 2.6.1.52). Catalysed by phosphoserine aminotransferase: serC (EXV95_06510).
- L-Serine <=> L-Cysteine. L-Serine + Hydrogen sulfide <=> L-Cysteine + H2O (R00891, EC 4.2.1.22). Catalysed by cystathionine beta-synthase: EXV95_22935.
- L-Serine <=> L-Cystathionine. L-Serine + L-Homocysteine <=> L-Cystathionine + H2O (R01290, EC 4.2.1.22). Catalysed by cystathionine beta-synthase: EXV95_22935.
- 2-(2'-Methylthio)ethylmalic acid <=> 3-(2'-Methylthio)ethylmalic acid (R08620, EC 4.2.1.170). Catalysed by 3-isopropylmalate/(R)-2-methylmalate dehydratase large subunit: leuC.
- 2-Oxo-5-methylthiopentanoic acid <=> Homomethionine. 2-Oxo-5-methylthiopentanoic acid + L-Amino acid <=> Homomethionine + 2-Oxo acid (R08622, EC 2.6.1.-). Catalysed by branched-chain amino acid aminotransferase: EXV95_17975.
- L-Homocysteine <=> L-Methionine. 5-Methyltetrahydropteroyltri-L-glutamate + L-Homocysteine <=> Tetrahydropteroyltri-L-glutamate + L-Methionine (R04405, EC 2.1.1.14). Catalysed by 5-methyltetrahydropteroyltriglutamate--homocysteine methyltransferase: metE (EXV95_05220).
- Ammonia <=> L-Glutamine. L-Glutamine + H2O <=> L-Glutamate + Ammonia (R00256, EC 6.3.5.5). Catalysed by carbamoyl-phosphate synthase large subunit: carB; carbamoyl-phosphate synthase small subunit: carA.
- L-Proline <=> (S)-1-Pyrroline-5-carboxylate. L-Proline + Quinone <=> (S)-1-Pyrroline-5-carboxylate + Hydroquinone (R01253, EC 1.5.5.2). Catalysed by RHH-type transcriptional regulator, proline utilization regulon repressor / proline dehydrogenase / delta 1-pyrroline-5-carboxylate dehydrogenase: putA (EXV95_07180).
- ATP + Glycerol <=> ADP + sn-Glycerol 3-phosphate (R00847, EC 2.7.1.30). Catalysed by glycerol kinase: glpK (EXV95_14040).
- CDP-diacylglycerol <=> Phosphatidylserine. CDP-diacylglycerol + L-Serine <=> CMP + Phosphatidylserine (R01800, EC 2.7.8.8). Catalysed by CDP-diacylglycerol---serine O-phosphatidyltransferase: pssA (EXV95_02335), pssA (EXV95_17225).
- Phosphatidylserine <=> Phosphatidylethanolamine. Phosphatidylserine <=> Phosphatidylethanolamine + CO2 (R02055, EC 4.1.1.65). Catalysed by phosphatidylserine decarboxylase: psd (EXV95_06280).
- 1,2-Diacyl-sn-glycerol <=> Phosphatidate. ATP + 1,2-Diacyl-sn-glycerol <=> ADP + Phosphatidate (R02240, EC 2.7.1.107). Catalysed by diacylglycerol kinase (ATP): EXV95_02295.
- N-Acetyl-L-glutamate 5-semialdehyde <=> N-Acetyl-L-glutamate 5-phosphate. N-Acetyl-L-glutamate 5-semialdehyde + Orthophosphate + NADP+ <=> N-Acetyl-L-glutamate 5-phosphate + NADPH + H+ (R03443, EC 1.2.1.38). Catalysed by N-acetyl-gamma-glutamyl-phosphate reductase: argC (EXV95_15410), argC (EXV95_21610).
- sn-Glycerol 3-phosphate <=> Glycerone phosphate. sn-Glycerol 3-phosphate + NAD+ <=> Glycerone phosphate + NADH + H+ (R00842, EC 1.1.1.94). Catalysed by glycerol-3-phosphate dehydrogenase (NAD(P)+): EXV95_10845.
- sn-Glycerol 3-phosphate <=> Glycerone phosphate. sn-Glycerol 3-phosphate + NADP+ <=> Glycerone phosphate + NADPH + H+ (R00844, EC 1.1.1.94). Catalysed by glycerol-3-phosphate dehydrogenase (NAD(P)+): EXV95_10845.
- sn-Glycerol 3-phosphate <=> 1-Acyl-sn-glycerol 3-phosphate. Acyl phosphate + sn-Glycerol 3-phosphate <=> 1-Acyl-sn-glycerol 3-phosphate + Orthophosphate (R12241, EC 2.3.1.275). Catalysed by acyl phosphate:glycerol-3-phosphate acyltransferase: plsY (EXV95_06770).
- 2-Polyprenyl-6-methoxy-1,4-benzoquinone <=> 2-Polyprenyl-3-methyl-6-methoxy-1,4-benzoquinone. 2-Polyprenyl-6-methoxy-1,4-benzoquinone + S-Adenosyl-L-methionine <=> 2-Polyprenyl-3-methyl-6-methoxy-1,4-benzoquinone + S-Adenosyl-L-homocysteine (R08774). Catalysed by demethylmenaquinone methyltransferase / 2-methoxy-6-polyprenyl-1,4-benzoquinol methylase: ubiE.
- D-Glyceraldehyde 3-phosphate <=> Glycerone phosphate (R01015, EC 5.3.1.1). Catalysed by triosephosphate isomerase (TIM): EXV95_09165.
- D-Glyceraldehyde 3-phosphate <=> 3-Phospho-D-glyceroyl phosphate. D-Glyceraldehyde 3-phosphate + Orthophosphate + NAD+ <=> 3-Phospho-D-glyceroyl phosphate + NADH + H+ (R01061, EC 1.2.1.12). Catalysed by glyceraldehyde 3-phosphate dehydrogenase (phosphorylating): gap (EXV95_14870).
- D-Glyceraldehyde 3-phosphate + D-Fructose 6-phosphate <=> D-Erythrose 4-phosphate + D-Xylulose 5-phosphate. D-Fructose 6-phosphate + D-Glyceraldehyde 3-phosphate <=> D-Erythrose 4-phosphate + D-Xylulose 5-phosphate (R01067, EC 2.2.1.1). Catalysed by transketolase: tkt (EXV95_14865).
- D-Glyceraldehyde 3-phosphate + Sedoheptulose 7-phosphate <=> D-Xylulose 5-phosphate + D-Ribose 5-phosphate. Sedoheptulose 7-phosphate + D-Glyceraldehyde 3-phosphate <=> D-Ribose 5-phosphate + D-Xylulose 5-phosphate (R01641, EC 2.2.1.1). Catalysed by transketolase: tkt.
- D-Ribose 5-phosphate <=> D-Ribulose 5-phosphate (R01056, EC 5.3.1.6). Catalysed by ribose 5-phosphate isomerase A: rpiA (EXV95_04150).
- D-Glyceraldehyde 3-phosphate + Sedoheptulose 7-phosphate <=> D-Erythrose 4-phosphate + D-Fructose 6-phosphate. Sedoheptulose 7-phosphate + D-Glyceraldehyde 3-phosphate <=> D-Erythrose 4-phosphate + D-Fructose 6-phosphate (R08575, EC 2.2.1.2). Catalysed by transaldolase: tal (EXV95_21425).
- 2-Oxoadipate <=> Glutaryl-CoA. 2-Oxoadipate + CoA + NAD+ <=> Glutaryl-CoA + CO2 + NADH + H+ (R01933, EC 1.2.1.-). Catalysed by dihydrolipoyl dehydrogenase: lpdA; 2-oxoglutarate dehydrogenase E2 component (dihydrolipoamide succinyltransferase): odhB.
- L-Arginine <=> Urea + L-Ornithine. L-Arginine + H2O <=> L-Ornithine + Urea (R00551, EC 3.5.3.1). Catalysed by arginase: rocF (EXV95_14665).
- (S)-Malate <=> Fumarate. (S)-Malate <=> Fumarate + H2O (R01082, EC 4.2.1.2). Catalysed by fumarate hydratase, class I: EXV95_01065; fumarate hydratase, class II: fumC (EXV95_01075).
- beta-D-Glucose 6-phosphate <=> D-Glucono-1,5-lactone 6-phosphate. beta-D-Glucose 6-phosphate + NADP+ <=> D-Glucono-1,5-lactone 6-phosphate + NADPH + H+ (R02736, EC 1.1.1.363, 1.1.1.49). Catalysed by glucose-6-phosphate 1-dehydrogenase: zwf (EXV95_21480).
- D-Glucono-1,5-lactone 6-phosphate <=> 6-Phospho-D-gluconate. D-Glucono-1,5-lactone 6-phosphate + H2O <=> 6-Phospho-D-gluconate (R02035, EC 3.1.1.31). Catalysed by 6-phosphogluconolactonase: EXV95_05180.
- beta-D-Glucose 6-phosphate <=> D-Glucono-1,5-lactone 6-phosphate. beta-D-Glucose 6-phosphate + NAD+ <=> D-Glucono-1,5-lactone 6-phosphate + NADH + H+ (R10907, EC 1.1.1.363). Catalysed by glucose-6-phosphate 1-dehydrogenase: zwf.
- D-Glucose 6-phosphate <=> D-Glucose. ATP + D-Glucose <=> ADP + D-Glucose 6-phosphate (R00299, EC 2.7.1.2). Catalysed by glucokinase: glk (EXV95_21470).
- D-Glucono-1,5-lactone <=> D-Gluconic acid. D-Glucono-1,5-lactone + H2O <=> D-Gluconic acid (R01519, EC 3.1.1.17). Catalysed by gluconolactonase: EXV95_03550.
- D-Gluconic acid <=> 6-Phospho-D-gluconate. ATP + D-Gluconic acid <=> ADP + 6-Phospho-D-gluconate (R01737, EC 2.7.1.12). Catalysed by gluconokinase: EXV95_24660.
- L-Homoserine <=> O-Succinyl-L-homoserine. Succinyl-CoA + L-Homoserine <=> CoA + O-Succinyl-L-homoserine (R01777, EC 2.3.1.46). Catalysed by homoserine O-acetyltransferase/O-succinyltransferase: EXV95_16235.
- Succinate <=> Succinyl-CoA. ATP + Succinate + CoA <=> ADP + Orthophosphate + Succinyl-CoA (R00405, EC 6.2.1.5). Catalysed by succinyl-CoA synthetase alpha subunit: sucD (EXV95_15420).
- Succinate <=> Fumarate. Quinone + Succinate <=> Hydroquinone + Fumarate (R02164, EC 1.3.5.1). Catalysed by succinate dehydrogenase cytochrome b subunit: sdhC (EXV95_00100); succinate dehydrogenase membrane anchor subunit: sdhD (EXV95_00095).
- L-Threonine <=> 2-Oxobutanoate. L-Threonine <=> 2-Oxobutanoate + Ammonia (R00996, EC 4.3.1.19). Catalysed by threonine dehydratase: EXV95_13350, EXV95_23220.
- Penicillin <=> Penicilloic acid. Penicillin + H2O <=> Penicilloic acid (R06363, EC 3.5.2.6). Catalysed by beta-lactamase class A: bla (EXV95_03230).
- Aminofructose 6-phosphate <=> Iminoerythrose 4-phosphate. Aminofructose 6-phosphate + D-Ribose 5-phosphate <=> Iminoerythrose 4-phosphate + Sedoheptulose 7-phosphate (R06590, EC 2.2.1.1). Catalysed by transketolase: tkt.
- IMP <=> 1-(5'-Phosphoribosyl)-5-formamido-4-imidazolecarboxamide. IMP + H2O <=> 1-(5'-Phosphoribosyl)-5-formamido-4-imidazolecarboxamide (R01127, EC 3.5.4.10). Catalysed by phosphoribosylaminoimidazolecarboxamide formyltransferase / IMP cyclohydrolase: purH (EXV95_11720).
- IMP <=> Xanthosine 5'-phosphate. IMP + NAD+ + H2O <=> Xanthosine 5'-phosphate + NADH + H+ (R01130, EC 1.1.1.205). Catalysed by IMP dehydrogenase: guaB (EXV95_07220).
- Xanthosine 5'-phosphate <=> Xanthosine. Xanthosine 5'-phosphate + H2O <=> Xanthosine + Orthophosphate (R02719, EC 3.1.3.5). Catalysed by 5'/3'-nucleotidase: surE (EXV95_08230).
- L-Asparagine <=> L-Aspartate. L-Asparagine + H2O <=> L-Aspartate + Ammonia (R00485, EC 3.5.1.1). Catalysed by L-asparaginase: EXV95_05505.
- Sulfate <=> Adenylyl sulfate. ATP + Sulfate <=> Diphosphate + Adenylyl sulfate (R00529, EC 2.7.7.4). Catalysed by sulfate adenylyltransferase subunit 2: cysD (EXV95_02635).
- N-Acetylornithine <=> L-Ornithine. N-Acetylornithine + H2O <=> Acetate + L-Ornithine (R00669, EC 3.5.1.16). Catalysed by acetylornithine deacetylase: argE (EXV95_19475).
- Ethanol <=> Acetaldehyde. Ethanol + NAD+ <=> Acetaldehyde + NADH + H+ (R00754, EC 1.1.1.1). Catalysed by S-(hydroxymethyl)glutathione dehydrogenase / alcohol dehydrogenase: EXV95_00065.
- L-Leucine <=> 4-Methyl-2-oxopentanoate. L-Leucine + 2-Oxoglutarate <=> 4-Methyl-2-oxopentanoate + L-Glutamate (R01090, EC 2.6.1.42). Catalysed by branched-chain amino acid aminotransferase: EXV95_17975.
- Butanoyl-CoA <=> Crotonoyl-CoA. Butanoyl-CoA + FAD <=> FADH2 + Crotonoyl-CoA (R01175, EC 1.3.8.7). Catalysed by acyl-CoA dehydrogenase: EXV95_16115, EXV95_19670.
- alpha-D-Glucose <=> beta-D-Glucose (R01602, EC 5.1.3.3). Catalysed by aldose 1-epimerase: EXV95_02935, EXV95_11365.
- beta-D-Glucose <=> beta-D-Glucose 6-phosphate. ATP + beta-D-Glucose <=> ADP + beta-D-Glucose 6-phosphate (R01600, EC 2.7.1.2). Catalysed by glucokinase: glk.
- Apo-[acyl-carrier protein] <=> Acyl-carrier protein. CoA + Apo-[acyl-carrier protein] <=> Adenosine 3',5'-bisphosphate + Acyl-carrier protein (R01625, EC 2.7.8.7). Catalysed by holo-[acyl-carrier protein] synthase: EXV95_09555.
- alpha-D-Glucose <=> alpha-D-Glucose 6-phosphate. ATP + alpha-D-Glucose <=> ADP + alpha-D-Glucose 6-phosphate (R01786, EC 2.7.1.2). Catalysed by glucokinase: glk.
- N-Acetylornithine <=> N-Acetyl-L-glutamate 5-semialdehyde. N-Acetylornithine + 2-Oxoglutarate <=> N-Acetyl-L-glutamate 5-semialdehyde + L-Glutamate (R02283, EC 2.6.1.11). Catalysed by acetylornithine/N-succinyldiaminopimelate aminotransferase: EXV95_23710.
- (S)-2-Methylbutanoyl-CoA <=> 2-Methylbut-2-enoyl-CoA. (S)-2-Methylbutanoyl-CoA + Acceptor <=> 2-Methylbut-2-enoyl-CoA + Reduced acceptor (R03172, EC 1.3.8.7). Catalysed by acyl-CoA dehydrogenase: EXV95_16115, EXV95_19670.
- 5-Phosphoribosylamine <=> 5'-Phosphoribosylglycinamide. ATP + 5-Phosphoribosylamine + Glycine <=> ADP + Orthophosphate + 5'-Phosphoribosylglycinamide (R04144, EC 6.3.4.13). Catalysed by phosphoribosylamine---glycine ligase: purD (EXV95_05645).
- 5-Carboxyamino-1-(5-phospho-D-ribosyl)imidazole <=> 1-(5-Phospho-D-ribosyl)-5-amino-4-imidazolecarboxylate (R07405, EC 5.4.99.18). Catalysed by 5-(carboxyamino)imidazole ribonucleotide mutase: purE (EXV95_14735).
- 1-(5'-Phosphoribosyl)-5-amino-4-(N-succinocarboxamide)-imidazole <=> 1-(5'-Phosphoribosyl)-5-amino-4-imidazolecarboxamide. 1-(5'-Phosphoribosyl)-5-amino-4-(N-succinocarboxamide)-imidazole <=> Fumarate + 1-(5'-Phosphoribosyl)-5-amino-4-imidazolecarboxamide (R04559, EC 4.3.2.2). Catalysed by adenylosuccinate lyase: EXV95_01650.
- 1-(5'-Phosphoribosyl)-5-amino-4-imidazolecarboxamide <=> 1-(5'-Phosphoribosyl)-5-formamido-4-imidazolecarboxamide. 10-Formyltetrahydrofolate + 1-(5'-Phosphoribosyl)-5-amino-4-imidazolecarboxamide <=> Tetrahydrofolate + 1-(5'-Phosphoribosyl)-5-formamido-4-imidazolecarboxamide (R04560, EC 2.1.2.3). Catalysed by phosphoribosylaminoimidazolecarboxamide formyltransferase / IMP cyclohydrolase: purH.
- 2-Octaprenyl-6-methoxy-1,4-benzoquinone <=> 2-Octaprenyl-3-methyl-6-methoxy-1,4-benzoquinone. 2-Octaprenyl-6-methoxy-1,4-benzoquinone + S-Adenosyl-L-methionine <=> 2-Octaprenyl-3-methyl-6-methoxy-1,4-benzoquinone + S-Adenosyl-L-homocysteine (R04990). Catalysed by demethylmenaquinone methyltransferase / 2-methoxy-6-polyprenyl-1,4-benzoquinol methylase: ubiE.
- 2-Octaprenyl-3-methyl-5-hydroxy-6-methoxy-1,4-benzoquinone <=> Ubiquinone-8. 2-Octaprenyl-3-methyl-5-hydroxy-6-methoxy-1,4-benzoquinone + S-Adenosyl-L-methionine <=> Ubiquinone-8 + S-Adenosyl-L-homocysteine (R05614, EC 2.1.1.64). Catalysed by 2-polyprenyl-6-hydroxyphenyl methylase / 3-demethylubiquinone-9 3-methyltransferase: ubiG.
- UDP-glucose <=> D-Glucose 1-phosphate. UTP + D-Glucose 1-phosphate <=> Diphosphate + UDP-glucose (R00289, EC 2.7.7.9). Catalysed by UTP--glucose-1-phosphate uridylyltransferase: galU (EXV95_24000).
- D-Fructose <=> D-Fructose 6-phosphate. ATP + D-Fructose <=> ADP + D-Fructose 6-phosphate (R00760, EC 2.7.1.4). Catalysed by fructokinase: EXV95_07955.
- UDP-glucose <=> alpha,alpha'-Trehalose 6-phosphate. UDP-glucose + alpha-D-Glucose 6-phosphate <=> UDP + alpha,alpha'-Trehalose 6-phosphate (R02737, EC 2.4.1.15). Catalysed by trehalose 6-phosphate synthase: otsA (EXV95_20190).
- alpha,alpha'-Trehalose 6-phosphate <=> alpha,alpha-Trehalose. alpha,alpha'-Trehalose 6-phosphate + H2O <=> alpha,alpha-Trehalose + Orthophosphate (R02778, EC 3.1.3.12). Catalysed by trehalose 6-phosphate phosphatase: otsB (EXV95_20200).
- Prephytoene diphosphate <=> all-trans-Phytoene + Diphosphate (R07270, EC 2.5.1.32). Catalysed by 15-cis-phytoene synthase: hpnD.
- Enzyme N6-(dihydrolipoyl)lysine + NAD+ <=> Enzyme N6-(lipoyl)lysine + NADH + H+ (R07618, EC 1.8.1.4). Catalysed by dihydrolipoyl dehydrogenase: lpdA.

Other genes on the map:
- plsX (EXV95_09645): phosphate acyltransferase [K03621; EC 2.3.1.274]

Modules complete in this genome:
- Valine/isoleucine biosynthesis, pyruvate => valine / 2-oxobutanoate => isoleucine (M00019)
- Cysteine biosynthesis, serine => cysteine (M00021)
- Shikimate pathway, phosphoenolpyruvate + erythrose-4P => chorismate (M00022)
- Phenylalanine biosynthesis, chorismate => phenylpyruvate => phenylalanine (M00024)
- Riboflavin biosynthesis, plants and bacteria, GTP => riboflavin/FMN/FAD (M00125)
- Histidine biosynthesis, PRPP => histidine (M00026)
- Glyoxylate cycle (M00012)
- Pantothenate biosynthesis, valine/L-aspartate => pantothenate (M00119)
- Heme biosynthesis, plants and bacteria, glutamate => heme (M00121)
- Leucine biosynthesis, 2-oxoisovalerate => 2-oxoisocaproate (M00432)
- dTDP-L-Rha biosynthesis, Glc-1P => dTDP-L-Rha (M00793)
